Others in Bacteroides xylanisolvens XB1A
Subsystem of AGORA 1.03 Bacteroides xylanisolvens XB1A, a genome-scale metabolic model of Bacteroides xylanisolvens XB1A. It holds 3 reactions and 4 genes.

reaction | equation | compartment | EC | gene rule | PMID
PRODTHLOX: NADPH protein-disulfide oxidoreductase | NADP+ + Protein dithiol ⇌ H+ + NADPH + Protein disulfide | cytosol | - | 657309.4.peg.3183 or (657309.4.peg.3867 and 657309.4.peg.3868) | -
RE3351C | 5-Hydroxyisourate + H2O ⇌ (R)-Allantoin + CO2 | cytosol | - | - | -
TRDOXOX: Peptide-methionine thioredoxin-disulfide S-oxidoreductase | H2O + Peptide-L-methionine + Oxidized thioredoxin ⇌ Peptide-L-methionine (R)-S-oxide + Reduced thioredoxin | cytosol | - | 657309.4.peg.509 | -